One subsystem of 1973156.3 (emmamglass/bacterialvaginosis_interactions), a genome-scale metabolic model of Gardnerella sp. KA00735: 14 reactions and 12 genes.
The model file names no subsystems; reactions are grouped by the subsystem or pathway that their identifiers have in BiGG, VMH, KEGG or MetaCyc, so a group may be only a fragment of its pathway.
Gene identifiers with a prefix, such as gva:HMPREF0424_0380, appear to be sequence matches in KEGG and can belong to other species.

reaction | equation | compartment | EC | gene rule | PMID
ATP:shikimate 3-phosphotransferase | Shikimate + ATP <-> ADP + H+ + 3-phosphoshikimate | cytosol | 2.7.1.71 | gva:HMPREF0424_0380 | -
3-Phosphoshikimate 1-Carboxyvinyltransferase | Phosphoenolpyruvate + 3-phosphoshikimate -> 5-O--1-Carboxyvinyl-3-phosphoshikimate + Phosphate | cytosol | 2.5.1.19 | gva:HMPREF0424_0622 | -
Chorismate Synthase | 5-O--1-Carboxyvinyl-3-phosphoshikimate -> Phosphate + Chorismate | cytosol | 4.2.3.5 | gva:HMPREF0424_0379 | -
Chorismate Mutase | Chorismate -> Prephenate | cytosol | 5.4.99.5 | bcat:BBCT_1511 | -
Prephenate Dehydratase | H+ + Prephenate -> Phenylpyruvate + H2O + CO2 | cytosol | 4.2.1.51, 4.2.1.91 | bbay:A4V04_08065 or vow:A9237_17550 or vbr:A6E01_16510 | -
Prephenate Dehydrogenase | NAD + Prephenate -> p-hydroxyphenylpyruvate + NADH + CO2 | cytosol | 1.3.1.12 | gva:HMPREF0424_0483 | -
Shikimate 5-Dehydrogenase | NADP + Shikimate <-> 3-Dehydroshikimate + NADPH + H+ | cytosol | 1.1.1.25, 1.1.1.282 | gva:HMPREF0424_0911 | -
3-DEHYDROQUINATE-DEHYDRATASE-RXN | 5-Dehydroquinate <-> H2O + 3-Dehydroshikimate | cytosol | 4.2.1.10 | gva:HMPREF0424_0381 | -
Dahpsyn-Rxn.N | H2O + Phosphoenolpyruvate + D-Erythrose4-phosphate -> Phosphate + DAHP | cytosol | 2.5.1.54, 4.1.2.15 | gva:HMPREF0424_0218 | -
3-Dehydroquinate-Synthase-Rxn.D | DAHP -> 5-Dehydroquinate + Phosphate | cytosol | 4.2.3.4 | gva:HMPREF0424_0380 | -
L-Arogenate hydro-lyase (decarboxylating) | Pretyrosine + H+ -> L-Phenylalanine + H2O + CO2 | cytosol | 4.2.1.51, 4.2.1.91 | bbay:A4V04_08065 or vow:A9237_17550 or vbr:A6E01_16510 | -
ANPRT | Anthranilate + PRPP -> N-5-phosphoribosyl-anthranilate + PPi + H+ | cytosol | 2.4.2.18 | daa:AKL17_1428 | -
N-(5-Phospho-beta-D-ribosyl)anthranilate ketol-isomerase | N-5-phosphoribosyl-anthranilate <-> 1-(2-carboxyphenylamino)-1-deoxyribulose 5-phosphate | cytosol | 5.3.1.24 | - | -
1-(2-Carboxyphenylamino)-1-Deoxy-D-Ribulose-5-Phosphate Carboxy-Lyase(Cyclizing) | 1-(2-carboxyphenylamino)-1-deoxyribulose 5-phosphate + H+ -> Indoleglycerol phosphate + H2O + CO2 | cytosol | 4.1.1.48 | - | -

Genes: gva:HMPREF0424_0622, bcat:BBCT_1511, gva:HMPREF0424_0380, gva:HMPREF0424_0911, gva:HMPREF0424_0381, gva:HMPREF0424_0218, bbay:A4V04_08065, vow:A9237_17550, vbr:A6E01_16510, daa:AKL17_1428, gva:HMPREF0424_0483, gva:HMPREF0424_0379

Subsystem: Phenylalanine, tyrosine and tryptophan biosynthesis